One subsystem of 28091.9 (emmamglass/PATHGENN), a genome-scale metabolic model of Neisseria weaveri: 18 reactions and 21 genes.
The model file names no subsystems; reactions are grouped by the subsystem or pathway that their identifiers have in BiGG, VMH, KEGG or MetaCyc, so a group may be only a fragment of its pathway.
Gene identifiers with a prefix, such as nwe:SAMEA3174300_0753, appear to be sequence matches in KEGG and can belong to other species.

- L-Asparagine + H2O => NH3 + L-Aspartate in the cytosol. ASNN (EC 3.5.1.1, 3.5.1.38), encoded by nwe:SAMEA3174300_0753.
- ATP + L-Aspartate + Citrulline => L-Argininosuccinate + PPi + AMP + 2 H+ in the cytosol. ARGSS (EC 6.3.4.5), encoded by nwe:SAMEA3174300_0180.
- L-Argininosuccinate <=> L-Arginine + Fumarate in the cytosol. 2-(Nomega-L-arginino)succinate arginine-lyase (fumarate-forming) (EC 4.3.2.1), encoded by nwe:SAMEA3174300_0377.
- L-Aspartate <=> NH3 + Fumarate in the cytosol. L-Aspartate ammonia-lyase (EC 3.5.1.38, 4.3.1.1), encoded by nwe:SAMEA3174300_0271.
- H2O + O2 + L-Aspartate => NH3 + H2O2 + Oxaloacetate in the cytosol. L-ASPARTATE-OXIDASE-RXN (EC 1.4.3.16, 1.4.3.2), encoded by nwe:SAMEA3174300_1141.
- 2-Oxoglutarate + L-Aspartate <=> L-Glutamate + Oxaloacetate in the cytosol. 2-oxoglutarate-glutamate aminotransferase (EC 2.6.1.1), encoded by nwe:SAMEA3174300_0437 or pmut:DPM13_18890.
- D-fructose-6-phosphate + L-Glutamine <=> D-Glucosamine phosphate + L-Glutamate in the cytosol. Glucosamine--Fructose-6-Phosphate Aminotransferase (Isomerizing) (EC 2.6.1.16), encoded by red:roselon_00100 or nwe:SAMEA3174300_1774.
- ATP + NH3 + L-Glutamate => ADP + Phosphate + L-Glutamine + H+ in the cytosol. Glutamate-Ammonia Ligase (EC 6.3.1.2), encoded by nwe:SAMEA3174300_2001.
- H2O + L-Glutamine => NH3 + L-Glutamate in the cytosol. GLUN (EC 3.5.1.2, 3.5.1.38, 6.3.5.4), encoded by nwe:SAMEA3174300_0085 or haxi:HAALTHF_04080n or nwe:SAMEA3174300_1975 or nwe:SAMEA3174300_1991.
- H2O + NADP + L-Glutamate <=> NADPH + NH3 + 2-Oxoglutarate + H+ in the cytosol. Glutamate Dehydrogenase 2 (EC 1.4.1.3, 1.4.1.4), encoded by nwe:SAMEA3174300_0379.
- 2-Oxoglutaramate + H2O <=> NH3 + 2-Oxoglutarate in the cytosol. 2-Oxoglutaramate amidohydrolase (EC 3.5.1.-, 3.5.1.111, 3.5.1.3), encoded by hgn:E6W36_08880.
- 2-Oxoglutarate + L-Alanine <=> Pyruvate + L-Glutamate in the cytosol. ALT (EC 2.6.1.2), encoded by lhk:LHK_02491.
- L-Alanine + Glyoxalate <=> Pyruvate + Glycine in the cytosol. Alanine--Glyoxylate Aminotransferase (EC 2.6.1.44), encoded by ajs:Ajs_0422.
- 2 H2O + NADP + 1-Pyrroline-5-carboxylate <=> NADPH + L-Glutamate + H+ in the cytosol. (S)-1-Pyrroline-5-Carboxylate:Nadp+ Oxidoreductase (EC 1.5.1.12), encoded by nwe:SAMEA3174300_0631.
- 2 H2O + NAD + 1-Pyrroline-5-carboxylate <=> NADH + L-Glutamate + H+ in the cytosol. 1-Pyrroline-5-Carboxylate Dehydrogenase (EC 1.5.1.12), encoded by nwe:SAMEA3174300_0631.
- 2-Oxosuccinamate + H2O <=> NH3 + Oxaloacetate in the cytosol. 2-Oxosuccinamate amidohydrolase (EC 3.5.1.-, 3.5.1.3), encoded by hgn:E6W36_08880.
- 4-Oxobutanoate + H2O + NADP <=> NADPH + Succinate + 2 H+ in the cytosol. Succinate-Semialdehyde Dehydrogenase (Nad(P)+) (EC 1.2.1.16, 1.2.1.79), encoded by nwe:SAMEA3174300_1400 or nwe:SAMEA3174300_0872.
- H2O + NAD + 4-Oxobutanoate <=> NADH + Succinate + 2 H+ in the cytosol. Succinate-semialdehyde dehydrogenase (EC 1.2.1.16, 1.2.1.24), encoded by nwe:SAMEA3174300_1400 or nwe:SAMEA3174300_0872.

Subsystem: Alanine, aspartate and glutamate metabolism